NAD salvage pathway V (PNC V cycle) in an organism or community that the file does not name
Subsystem of output_orthofinder_from_ec042 (PaulineGHG/aucomana), a genome-scale metabolic model of an organism or community that the file does not name. It holds 4 reactions and 4 genes.

reaction | equation | compartment | EC | gene rule | PMID
pyrazinamidase/nicotinamidase | nicotinamide + H2O → ammonium + nicotinate | cytosol | - | EcHS_A1852 | -
nicotinate phosphoribosyltransferase | nicotinate + ATP + 5-phospho-α-D-ribose 1-diphosphate + H2O → β-nicotinate D-ribonucleotide + diphosphate + ADP + phosphate | cytosol | - | EcHS_A1039 | -
nicotinate-nucleotide adenylyltransferase | β-nicotinate D-ribonucleotide + ATP + H+ → nicotinate adenine dinucleotide + diphosphate | cytosol | - | EcHS_A0691 | -
NH3-dependent NAD(+) synthetase | ATP + L-glutamine + nicotinate adenine dinucleotide + H2O → H+ + L-glutamate + AMP + diphosphate + NAD+ | cytosol | - | EcHS_A1822 | -